Homologous recombination - Methanosarcina barkeri Fusaro
KEGG pathway mba03440
Organism: Methanosarcina barkeri Fusaro (Prokaryotes > Archaea > Methanobacteriota > Methanosarcina)
Genes are placed on KEGG's reference pathway by orthology. The organism may not use every step.
Class: Genetic Information Processing > Replication and repair

Genes
  Mbar_A0016: conserved hypothetical protein [K07462; EC 3.1.-.-]
  Mbar_A1752: single-stranded-DNA-specific exonuclease RecJ [K07462; EC 3.1.-.-]
  Mbar_A2111: conserved hypothetical protein [K07462; EC 3.1.-.-]
  Mbar_A0963: replication factor-A protein [K07466]
